A KEGG organism pathway
Organism: Kwoniella botswanensis (Eukaryotes > Fungi > Basidiomycetes > Tremellomycetes)
The steps and any description are KEGG's general ones. This genome's genes are matched to them by orthology.
Only part of this genome's gene assignments is listed here.

Reaction sequence 1 (genes listed for only part of it)
Step 1: IMP => N6-(1,2-Dicarboxyethyl)-AMP. GTP + IMP + L-Aspartate <=> GDP + Orthophosphate + N6-(1,2-Dicarboxyethyl)-AMP (R01135, EC 6.3.4.4). Catalysed by adenylosuccinate synthase: L199_000417 (90011404).
Step 2: N6-(1,2-Dicarboxyethyl)-AMP => AMP. N6-(1,2-Dicarboxyethyl)-AMP <=> Fumarate + AMP (R01083, EC 4.3.2.2). Catalysed by adenylosuccinate lyase: L199_004247 (90015231).
Step 3: AMP => ADP. Reaction R00127 or R00333.
Step 4: ADP => ATP. ATP + NDP <=> ADP + Nucleoside triphosphate (R00331, EC 2.7.4.6). Catalysed by nucleoside-diphosphate kinase: L199_004326 (90015310), L199_007407 (90018391).

Reaction sequence 2 (genes listed for only part of it)
Step 1: D-Glucose 1-phosphate => UDP-glucose. UTP + D-Glucose 1-phosphate <=> Diphosphate + UDP-glucose (R00289, EC 2.7.7.9). Catalysed by UTP--glucose-1-phosphate uridylyltransferase: L199_000373 (90011360).
Step 2: UDP-glucose => UDP-glucuronate. UDP-glucose + H2O + 2 NAD+ <=> UDP-glucuronate + 2 NADH + 2 H+ (R00286, EC 1.1.1.22). Catalysed by UDPglucose 6-dehydrogenase: L199_004400 (90015384).
Step 3: UDP-glucuronate => beta-D-Glucuronoside. Reaction R01383.
Step 4: beta-D-Glucuronoside => D-Glucuronate. Reaction R01478.
Step 5: D-Glucuronate => L-Gulonate. L-Gulonate + NADP+ <=> D-Glucuronate + NADPH + H+ (R01481, EC 1.1.1.2). Catalysed by alcohol dehydrogenase (NADP+): L199_003272 (90014257), L199_003768 (90014752), L199_007400 (90018384).
Step 6: L-Gulonate => L-Gulono-1,4-lactone. L-Gulono-1,4-lactone + H2O <=> L-Gulonate (R02933, EC 3.1.1.17). Catalysed by gluconolactonase: L199_002935 (90013921), L199_003480 (90014464), L199_007622 (90018606).
Step 7: L-Gulono-1,4-lactone => Ascorbate. Reaction R03184 then R00647 or R10053.

Reaction sequence 3 (genes listed for only part of it)
Step 1: UMP <=> UDP. Reaction R00158.
Step 2: UDP <=> UTP. ATP + UDP <=> ADP + UTP (R00156, EC 2.7.4.6). Catalysed by nucleoside-diphosphate kinase: L199_004326, L199_007407.
Step 3: UTP => CTP. ATP + UTP + Ammonia <=> ADP + Orthophosphate + CTP (R00571, EC 6.3.4.2). Catalysed by CTP synthase: L199_003465 (90014449). Alternatively: ATP + UTP + L-Glutamine + H2O <=> ADP + Orthophosphate + CTP + L-Glutamate (R00573, EC 6.3.4.2). Catalysed by CTP synthase: L199_003465.
Step 4: CTP <=> CDP. ATP + CDP <=> ADP + CTP (R00570, EC 2.7.4.6). Catalysed by nucleoside-diphosphate kinase: L199_004326, L199_007407.

Reaction sequence 4 (genes listed for only part of it)
Step 1: Octanoyl-[acp] => [Lipoyl-carrier protein E2]-N6-octanoyl-L-lysine. Reaction R12427.
Step 2: [Lipoyl-carrier protein E2]-N6-octanoyl-L-lysine => Enzyme N6-(dihydrolipoyl)lysine. [Lipoyl-carrier protein E2]-N6-octanoyl-L-lysine + [Fe-S] cluster scaffold protein carrying a [4Fe-4S]2+ cluster + 2 S-Adenosyl-L-methionine + 2 Reduced [2Fe-2S] ferredoxin + 8 H+ <=> Enzyme N6-(dihydrolipoyl)lysine + [Fe-S] cluster scaffold protein + 2 Hydrogen sulfide + 4 Fe2+ + 2 L-Methionine + 2 5'-Deoxyadenosine + 2 Oxidized [2Fe-2S] ferredoxin (R12423, EC 2.8.1.8). Catalysed by lipoyl synthase: L199_005701 (90016685).
Step 3: From the substrate of step 1: Octanoyl-[acp] => [Glycine cleavage system H]-N6-octanoyl-L-lysine. Reaction R12428.
Step 4: [Glycine cleavage system H]-N6-octanoyl-L-lysine => Dihydrolipoylprotein. [Glycine cleavage system H]-N6-octanoyl-L-lysine + [Fe-S] cluster scaffold protein carrying a [4Fe-4S]2+ cluster + 2 S-Adenosyl-L-methionine + 2 Reduced [2Fe-2S] ferredoxin + 8 H+ <=> Dihydrolipoylprotein + [Fe-S] cluster scaffold protein + 2 Hydrogen sulfide + 4 Fe2+ + 2 L-Methionine + 2 5'-Deoxyadenosine + 2 Oxidized [2Fe-2S] ferredoxin (R12424, EC 2.8.1.8). Catalysed by lipoyl synthase: L199_005701.

Further reactions
  Precorrin 2 => Sirohydrochlorin. Precorrin 2 + NAD+ <=> Sirohydrochlorin + NADH + H+ (R03947, EC 1.3.1.76). Catalysed by precorrin-2 dehydrogenase / sirohydrochlorin ferrochelatase: L199_001975 (90012962).
  L-Glutamate => L-Glutamyl-tRNA(Glu). tRNA(Glu) + L-Glutamate + ATP <=> L-Glutamyl-tRNA(Glu) + Diphosphate + AMP (R05578, EC 6.1.1.17). Catalysed by glutamyl-tRNA synthetase: L199_000719 (90011706), L199_001931 (90012918).
  5-Aminolevulinate => Porphobilinogen. 2 5-Aminolevulinate <=> Porphobilinogen + 2 H2O (R00036, EC 4.2.1.24). Catalysed by porphobilinogen synthase: L199_005730 (90016714).
  Uroporphyrinogen III => Coproporphyrinogen III. Uroporphyrinogen III <=> Coproporphyrinogen III + 4 CO2 (R03197, EC 4.1.1.37). Catalysed by uroporphyrinogen decarboxylase: L199_008643 (90019627).
  6,7-Dimethyl-8-(D-ribityl)lumazine => Riboflavin. 2 6,7-Dimethyl-8-(D-ribityl)lumazine <=> Riboflavin + 5-Amino-6-(1-D-ribitylamino)uracil (R00066, EC 2.5.1.9). Catalysed by riboflavin synthase: L199_003312 (90014297).
  4-Amino-2-methyl-5-(phosphooxymethyl)pyrimidine => 4-Amino-5-hydroxymethyl-2-methylpyrimidine diphosphate. ATP + 4-Amino-2-methyl-5-(phosphooxymethyl)pyrimidine <=> ADP + 4-Amino-5-hydroxymethyl-2-methylpyrimidine diphosphate (R04509, EC 2.7.4.7). Catalysed by hydroxymethylpyrimidine/phosphomethylpyrimidine kinase / thiaminase: L199_006824 (90017808).
  3-Hydroxyanthranilate => 2-Amino-3-carboxymuconate semialdehyde. 3-Hydroxyanthranilate + Oxygen <=> 2-Amino-3-carboxymuconate semialdehyde (R02665, EC 1.13.11.6). Catalysed by 3-hydroxyanthranilate 3,4-dioxygenase: L199_007950 (90018934).
  Quinolinate => Nicotinate D-ribonucleotide. Nicotinate D-ribonucleotide + Diphosphate + CO2 <=> Quinolinate + 5-Phospho-alpha-D-ribose 1-diphosphate (R03348, EC 2.4.2.19). Catalysed by nicotinate-nucleotide pyrophosphorylase (carboxylating): L199_000537 (90011524).
  Deamino-NAD+ => NAD+. ATP + Deamino-NAD+ + L-Glutamine + H2O <=> AMP + Diphosphate + NAD+ + L-Glutamate (R00257, EC 6.3.5.1). Catalysed by NAD+ synthase (glutamine-hydrolysing): L199_002714 (90013700).
  2-Polyprenyl-3-methyl-6-methoxy-1,4-benzoquinone => 2-Polyprenyl-3-methyl-5-hydroxy-6-methoxy-1,4-benzoquinone. 2-Polyprenyl-3-methyl-6-methoxy-1,4-benzoquinone + NADH + Oxygen <=> 2-Polyprenyl-3-methyl-5-hydroxy-6-methoxy-1,4-benzoquinone + NAD+ + H2O (R13408, EC 1.14.13.253). Catalysed by 3-demethoxyubiquinone 3-hydroxylase (NADH): L199_007246 (90018230).
  D-Mannose 6-phosphate <=> D-Mannose 1-phosphate (R01818, EC 5.4.2.8). Catalysed by phosphomannomutase: L199_000581 (90011568).
  D-Mannose 1-phosphate => GDP-mannose. GTP + D-Mannose 1-phosphate <=> Diphosphate + GDP-mannose (R00885, EC 2.7.7.13). Catalysed by mannose-1-phosphate guanylyltransferase: L199_001534 (90012521).
  Glycine => 5-Aminolevulinate. Succinyl-CoA + Glycine <=> 5-Aminolevulinate + CoA + CO2 (R00830, EC 2.3.1.37). Catalysed by 5-aminolevulinate synthase: L199_008080 (90019064).
  Sirohydrochlorin => Siroheme. Siroheme + 2 H+ <=> Fe2+ + Sirohydrochlorin (R02864, EC 4.99.1.4). Catalysed by precorrin-2 dehydrogenase / sirohydrochlorin ferrochelatase: L199_001975.
  2-Oxo-3-hydroxy-4-phosphobutanoate <=> O-Phospho-4-hydroxy-L-threonine. O-Phospho-4-hydroxy-L-threonine + 2-Oxoglutarate <=> 2-Oxo-3-hydroxy-4-phosphobutanoate + L-Glutamate (R05085, EC 2.6.1.52). Catalysed by phosphoserine aminotransferase: L199_003187 (90014172).
  (R)-4'-Phosphopantothenoyl-L-cysteine => Pantetheine 4'-phosphate. (R)-4'-Phosphopantothenoyl-L-cysteine <=> Pantetheine 4'-phosphate + CO2 (R03269, EC 4.1.1.36). Catalysed by phosphopantothenoylcysteine decarboxylase: L199_005833 (90016817).
  L-Glutamine => Carbamoyl phosphate. 2 ATP + L-Glutamine + HCO3- + H2O <=> 2 ADP + Orthophosphate + L-Glutamate + Carbamoyl phosphate (R00575, EC 6.3.5.5). Catalysed by carbamoyl-phosphate synthase large subunit: L199_000107 (90011094); carbamoyl-phosphate synthase small subunit: L199_007232 (90018216); carbamoyl-phosphate synthase / aspartate carbamoyltransferase: L199_006397 (90017381).
  Carbamoyl phosphate => N-Carbamoyl-L-aspartate. Carbamoyl phosphate + L-Aspartate <=> Orthophosphate + N-Carbamoyl-L-aspartate (R01397, EC 2.1.3.2). Catalysed by carbamoyl-phosphate synthase / aspartate carbamoyltransferase: L199_006397.
  N-Carbamoyl-L-aspartate => (S)-Dihydroorotate. (S)-Dihydroorotate + H2O <=> N-Carbamoyl-L-aspartate (R01993, EC 3.5.2.3). Catalysed by dihydroorotase: L199_001284 (90012271).
  Orotate + 5-Phospho-alpha-D-ribose 1-diphosphate => Orotidine 5'-phosphate. Orotidine 5'-phosphate + Diphosphate <=> Orotate + 5-Phospho-alpha-D-ribose 1-diphosphate (R01870, EC 2.4.2.10). Catalysed by orotate phosphoribosyltransferase: L199_004891 (90015875).
  Dethiobiotin => Biotin. Dethiobiotin + Sulfur donor + 2 S-Adenosyl-L-methionine + 2 e- + 2 H+ <=> Biotin + 2 L-Methionine + 2 5'-Deoxyadenosine (R01078, EC 2.8.1.6). Catalysed by biotin synthase: L199_002286 (90013273).
  L-Valine <=> 3-Methyl-2-oxobutanoic acid. L-Valine + 2-Oxoglutarate <=> 3-Methyl-2-oxobutanoic acid + L-Glutamate (R01214, EC 2.6.1.42). Catalysed by branched-chain amino acid aminotransferase: L199_003588 (90014572).
  Tetrahydrofolate => 5,10-Methylenetetrahydrofolate. 5,10-Methylenetetrahydrofolate + Glycine + H2O <=> Tetrahydrofolate + L-Serine (R00945, EC 2.1.2.1). Catalysed by glycine hydroxymethyltransferase: L199_007447 (90018431).
  D-Ribose 5-phosphate + D-Glyceraldehyde 3-phosphate + L-Glutamine => Pyridoxal phosphate. D-Ribose 5-phosphate + D-Glyceraldehyde 3-phosphate + L-Glutamine <=> Pyridoxal phosphate + L-Glutamate + 3 H2O + Orthophosphate (R10089, EC 4.3.3.6). Catalysed by pyridoxal 5'-phosphate synthase pdxS subunit: L199_000830 (90011817).
  4-Amino-4-deoxychorismate => 4-Aminobenzoate. 4-Amino-4-deoxychorismate <=> 4-Aminobenzoate + Pyruvate (R05553, EC 4.1.3.38). Catalysed by 4-amino-4-deoxychorismate lyase: L199_002929 (90013915).
  Phylloquinone => Phylloquinol. Phylloquinone + NADH + H+ <=> Phylloquinol + NAD+ (R03816, EC 1.6.5.2). Catalysed by NAD(P)H dehydrogenase (quinone): L199_008060 (90019044), L199_008061 (90019045).
  Menaquinone => Menaquinol. Menaquinone + H+ + NADH <=> Menaquinol + NAD+ (R02964, EC 1.6.5.2). Catalysed by NAD(P)H dehydrogenase (quinone): L199_008060, L199_008061.
  Thiamine => 5-(2-Hydroxyethyl)-4-methylthiazole + 4-Amino-5-hydroxymethyl-2-methylpyrimidine. Thiamine + H2O <=> 4-Amino-5-hydroxymethyl-2-methylpyrimidine + 5-(2-Hydroxyethyl)-4-methylthiazole + H+ (R02133, EC 3.5.99.2). Catalysed by hydroxymethylpyrimidine/phosphomethylpyrimidine kinase / thiaminase: L199_006824.
  4-Amino-5-hydroxymethyl-2-methylpyrimidine => 4-Amino-2-methyl-5-(phosphooxymethyl)pyrimidine. ATP + 4-Amino-5-hydroxymethyl-2-methylpyrimidine <=> ADP + 4-Amino-2-methyl-5-(phosphooxymethyl)pyrimidine (R03471, EC 2.7.1.49). Catalysed by hydroxymethylpyrimidine/phosphomethylpyrimidine kinase / thiaminase: L199_006824.
  Enzyme N6-(dihydrolipoyl)lysine <=> Enzyme N6-(lipoyl)lysine. Enzyme N6-(dihydrolipoyl)lysine + NAD+ <=> Enzyme N6-(lipoyl)lysine + NADH + H+ (R07618, EC 1.8.1.4). Catalysed by dihydrolipoyl dehydrogenase: L199_007211 (90018195).
  L-Methionine => S-Adenosyl-L-methionine. Orthophosphate + Diphosphate + S-Adenosyl-L-methionine <=> ATP + L-Methionine + H2O (R00177, EC 2.5.1.6). Catalysed by S-adenosylmethionine synthetase: L199_002537 (90013524), L199_008397 (90019381).
  L-Cysteine => [Enzyme]-S-sulfanylcysteine. [Enzyme]-cysteine + L-Cysteine <=> [Enzyme]-S-sulfanylcysteine + L-Alanine (R07460, EC 2.8.1.7). Catalysed by cysteine desulfurase: L199_007103 (90018087).

This pathway is Biosynthesis of cofactors - Kwoniella botswanensis.
KEGG pathway kbo01240
Class: Pathway map

Modules complete in this genome
  Ubiquinone biosynthesis, eukaryotes, 4-hydroxybenzoate + polyprenyl-PP => ubiquinone (M00128)
  Adenine ribonucleotide biosynthesis, IMP => ADP,ATP (M00049)
  Heme biosynthesis, animals and fungi, glycine => heme (M00868)
  Lipoic acid biosynthesis, eukaryotes, octanoyl-ACP => dihydrolipoyl-H (M00882)
